Fatty Acid Biosynthesis in an organism or community that the file does not name
Subsystem of iMR539_curated (GabYvonDurocher/etcGEMs), a genome-scale metabolic model of an organism or community that the file does not name. It holds 13 reactions and 1 gene.

- H+ + 5-methyl-hexanoyl-ACP + Malonyl-acyl-carrierprotein- → CO2 + ACP + 7-methyl-3-oxo-octanoyl-ACP in the cytosol. 5-methyl-hexanoyl-ACP:malonyl-[acyl-carrier-protein] C-acyltransferase (decarboxylating) (EC 2.3.1.0), encoded by MMP1211.
- H+ + Malonyl-acyl-carrierprotein- + 2-methylbutyryl-ACP → CO2 + ACP + 4-methyl-3-oxo-hexanoyl-ACP in the cytosol. 4-methyl-3-oxo-hexanoyl-ACP:malonyl-[acyl-carrier-protein] C-acyltransferase (decarboxylating) (EC 2.3.1.0), encoded by MMP1211.
- H+ + Malonyl-acyl-carrierprotein- + 9-methyl-decanoyl-ACP → CO2 + ACP + 11-methyl-3-oxo-dodecanoyl-ACP in the cytosol. 9-methyl-decanoyl-ACP:malonyl-[acyl-carrier-protein] C-acyltransferase (decarboxylating) (EC 2.3.1.0), encoded by MMP1211.
- H+ + Malonyl-acyl-carrierprotein- + 12-methyl-tetra-decanoyl-ACP → CO2 + ACP + 14-methyl-3-oxo-hexa-decanoyl-ACP in the cytosol. 12-methyl-tetra-decanoyl-ACP:malonyl-[acyl-carrier-protein] C-acyltransferase (decarboxylating) (EC 2.3.1.0), encoded by MMP1211.
- H+ + Malonyl-acyl-carrierprotein- + 8-methyl-decanoyl-ACP → CO2 + ACP + 10-methyl-3-oxo-dodecanoyl-ACP in the cytosol. 8-methyl-decanoyl-ACP:malonyl-[acyl-carrier-protein] C-acyltransferase (decarboxylating) (EC 2.3.1.0), encoded by MMP1211.
- H+ + Malonyl-acyl-carrierprotein- + isovaleryl-ACP → CO2 + ACP + 5-methyl-3-oxo-hexanoyl-ACP in the cytosol. 3-methylbutanoyl-ACP:malonyl-[acyl-carrier-protein] C-acyltransferase (decarboxylating) (EC 2.3.1.0), encoded by MMP1211.
- H+ + Malonyl-acyl-carrierprotein- + 11-methyl-dodecanoyl-ACP → CO2 + ACP + 13-methyl-3-oxo-tetra-decanoyl-ACP in the cytosol. 11-methyl-dodecanoyl-ACP:malonyl-[acyl-carrier-protein] C-acyltransferase (decarboxylating) (EC 2.3.1.0), encoded by MMP1211.
- H+ + Malonyl-acyl-carrierprotein- + 13-methyl-tetra-decanoyl-ACP → CO2 + ACP + 15-methyl-3-oxo-hexa-decanoyl-ACP in the cytosol. 13-methyl-tetra-decanoyl-ACP:malonyl-[acyl-carrier-protein] C-acyltransferase (decarboxylating) (EC 2.3.1.0), encoded by MMP1211.
- H+ + Malonyl-acyl-carrierprotein- + 7-methyl-octanoyl-ACP → CO2 + ACP + 9-methyl-3-oxo-decanoyl-ACP in the cytosol. 7-methyl-octanoyl-ACP:malonyl-[acyl-carrier-protein] C-acyltransferase (decarboxylating) (EC 2.3.1.0), encoded by MMP1211.
- H+ + Malonyl-acyl-carrierprotein- + 6-methyl-octanoyl-ACP → CO2 + ACP + 8-methyl-3-oxo-decanoyl-ACP in the cytosol. 6-methyl-octanoyl-ACP:malonyl-[acyl-carrier-protein] C-acyltransferase (decarboxylating) (EC 2.3.1.0), encoded by MMP1211.
- CoA + apo-ACP → ACP + Adenosine 3-5-bisphosphate in the cytosol. CoA:apo-[acyl-carrier-protein] pantetheinephosphotransferase (EC 2.7.8.7), no gene assigned.
- H+ + Malonyl-acyl-carrierprotein- + 10-methyl-dodecanoyl-ACP → CO2 + ACP + 12-methyl-3-oxo-tetra-decanoyl-ACP in the cytosol. 10-methyl-dodecanoyl-ACP:malonyl-[acyl-carrier-protein] C-acyltransferase (decarboxylating) (EC 2.3.1.0), encoded by MMP1211.
- H+ + Malonyl-acyl-carrierprotein- + 4-methyl-hexanoyl-ACP → CO2 + ACP + 6-methyl-3-oxo-octanoyl-ACP in the cytosol. 4-methyl-hexanoyl-ACP:malonyl-[acyl-carrier-protein] C-acyltransferase (decarboxylating) (EC 2.3.1.0), encoded by MMP1211.